One subsystem of AGORA2 Enterococcus faecalis B1874, a genome-scale metabolic model of Enterococcus faecalis B1874, version 2.01: 3 reactions and 2 genes.

1. acetolactate decarboxylase, EC 4.1.1.5
   (S)-2-Acetolactate + H+ → (R)-Acetoin + CO2  (cytosol)
   Genes: S9O_RS10065

2. acetoin dehydrogenase complex, EC 2.3.1.190
   (R)-Acetoin + CoA + NAD+ ⇌ Acetaldehyde + Acetyl-CoA + H+ + NADH  (cytosol)

3. Butyrate kinase, reversible, EC 2.7.2.7
   ATP + Butyrate ⇌ ADP + Butanoyl phosphate  (cytosol)
   Genes: S9O_RS12220

Genes: S9O_RS10065, S9O_RS12220

Subsystem: Butanoate metabolism